1752-0509-4-140-s5 (pvilaca/metabolicmodels): Fatty Acid Metabolism
Organism: Mus musculus
42 reactions and 17 genes.

1. Acetyl CoA C acetyltransferase  octanoyl CoA   peroxisomal (ACACT4p), EC 2.3.1.16, 2.3.1.9
   3-Oxodecanoyl-CoA + CoA → Acetyl-CoA + Octanoyl-CoA (n-C8:0CoA)  (peroxisome)
   Genes: Acaa1a

2. Carnitine O acetyltransferase  reverse direction  peroxisomal (CSNATp), EC 2.3.1.7
   Acetyl-CoA + L-Carnitine ⇌ O Acetylcarnitine C9H17NO4 + CoA  (peroxisome)
   Genes: Crat

3. Acetyl CoA C acyltransferase  decanoyl CoA   peroxisomal (ACACT5p), EC 2.3.1.9
   3-Oxododecanoyl-CoA + CoA → Acetyl-CoA + Decanoyl-CoA (n-C10:0CoA)  (peroxisome)
   Genes: Acaa1a

4. Acetyl CoA C acetyltransferase  dodecanoyl   peroxisomal (ACACT6p), EC 2.3.1.16, 2.3.1.9
   3-Oxotetradecanoyl-CoA + CoA → Acetyl-CoA + Dodecanoyl-CoA (n-C12:0CoA)  (peroxisome)
   Genes: Acaa1a

5. Acetyl CoA acyltransferase  tetradecanoyl CoA   peroxisomal (ACACT7p), EC 2.3.1.155, 2.3.1.16, 2.3.1.9
   3-Oxohexadecanoyl-CoA + CoA → Acetyl-CoA + Tetradecanoyl-CoA (n-C14:0CoA)  (peroxisome)
   Genes: Acaa1a

6. Acetyl CoA acyltransferase  hexadecanoyl CoA   peroxisomal (ACACT8p)
   3-Oxooctadecanoyl-CoA + CoA → Acetyl-CoA + Palmitoyl-CoA (n-C16:0CoA)  (peroxisome)
   Genes: Acaa1a

7. Acyl CoA oxidase  hexadecanoyl CoA   peroxisomal (ACOAO7p)
   O2 + Palmitoyl-CoA (n-C16:0CoA) → Hydrogen peroxide + Trans-Hexadec-2-enoyl-CoA  (peroxisome)
   Genes: (Acox1) or (Acox1)

8. Peroxisomal acyl CoA thioesterase (PTE2x), EC 3.1.2.2, 3.1.2.22
   H2O + Palmitoyl-CoA (n-C16:0CoA) → CoA + H+ + Hexadecanoate (n-C16:0)  (peroxisome)
   Genes: (Acot2) or (Acot8) or (Acot8) or (Acot8)

9. Acetyl CoA acyltransferase  tetracosanoyl CoA   peroxisomal (ACACT9p)
   3 Oxohexacosyl CoA C47H80N7O18P3S + CoA → Acetyl-CoA + Tetracosanoyl CoA n C240CoA C45H78N7O17P3S  (peroxisome)
   Genes: Acaa1a

10. Aldehyde dehydrogenase (pristanal, NAD) (ALDD21)
   H2O + NAD+ + Pristanal c → 2 H+ + NADH + Pristanic acid  (cytosol)
   Genes: Aldh3a2

11. DMNONCRNCPT2 (C110CPT2m)
   CoA + 4,8 dimethylnonanoyl carnitine → L-Carnitine + 4,8 dimethylnonanoyl-CoA  (mitochondrion)

12. Carnitine O aceyltransferase  mitochondrial (CSNATm), EC 2.3.1.7
   O Acetylcarnitine C9H17NO4 + CoA ⇌ Acetyl-CoA + L-Carnitine  (mitochondrion)
   Genes: Crat

13. ACCOACm
   Acetyl-CoA + ATP C10H12N5O13P3 + Bicarbonate → ADP C10H12N5O10P2 + H+ + Malonyl CoA C24H33N7O19P3S + Phosphate  (mitochondrion)
   Genes: Acacb

14. Malonyl-CoA Decarboxylase, mitochondrial (MCDm), EC 4.1.1.9
   H+ + Malonyl CoA C24H33N7O19P3S → Acetyl-CoA + CO2  (mitochondrion)
   Genes: Mlycd

15. Malonyl CoA ACP transacylase  mitochondrial (MCOATAm), EC 2.3.1.-, 2.3.1.0, 2.3.1.39
   ACP(m) + Malonyl CoA C24H33N7O19P3S ⇌ CoA + Malonyl-[acyl-carrier protein]  (mitochondrion)
   Genes: (Mcat) or (Mcat)

16. Carnitine dimethyl nonanoyl transferase, revsible, peroxisomal (CSNAT2x)
   L-Carnitine + 4,8 dimethylnonanoyl-CoA ⇌ CoA + 4,8 dimethylnonanoyl carnitine  (peroxisome)
   Genes: (Crot) or (Crat)

17. Carnitine O-acetyltransferase, endolasmic reticulum (CSNATer), EC 2.3.1.7
   Acetyl-CoA + L-Carnitine ⇌ O Acetylcarnitine C9H17NO4 + CoA  (endoplasmic reticulum)
   Genes: Crat

18. Dodecenoyl-Coenzyme A delta isomerase (DCIm)
   Trans-Dodec-2-enoyl-CoA ⇌ 3-dodecenoyl CoA  (mitochondrion)
   Genes: Eci1

19. FA120ACPH
   Dodecanoyl-ACP (n-C12:0ACP) + H2O ⇌ ACP(c) + Dodecanoate (n-C12:0) + H+  (cytosol)
   Genes: Olah

20. Acetyl-CoA ACP transacylase (ACOATA), EC 2.3.1.-, 2.3.1.179, 2.3.1.180
   ACP(c) + Acetyl-CoA ⇌ Acetyl-ACP + CoA  (cytosol)
   Genes: Fasn

21. FA140ACPH
   H2O + Myristoyl-ACP (n-C14:0ACP) ⇌ ACP(c) + H+ + Tetradecanoate (n-C14:0)  (cytosol)
   Genes: Olah

22. FA141ACPH
   H2O + Cis-tetradec-7-enoyl-[acyl-carrier protein] (n-C14:1) ⇌ ACP(c) + H+ + Tetradecenoate (n-C14:1)  (cytosol)
   Genes: Olah

23. FA160ACPH
   H2O + Palmitoyl-ACP (n-C16:0ACP) ⇌ ACP(c) + H+ + Hexadecanoate (n-C16:0)  (cytosol)
   Genes: Olah

24. FA161ACPH
   H2O + Cis-hexadec-9-enoyl-[acyl-carrier protein] (n-C16:1) ⇌ ACP(c) + H+ + Hexadecenoate (n-C16:1)  (cytosol)
   Genes: Olah

25. Fatty acyl ACP hydrolase (FA180ACPH), EC 3.1.2.14
   H2O + Octadecanoyl-ACP (n-C18:0ACP) ⇌ ACP(c) + H+ + Octadecanoate (n-C18:0)  (cytosol)
   Genes: Olah

26. Fatty acyl ACP hydrolase (FA181ACPH), EC 3.1.2.14
   H2O + Cis-octadec-11-enoyl-[acyl-carrier protein] (n-C18:1) ⇌ ACP(c) + H+ + Octadecenoate (n-C18:1)  (cytosol)
   Genes: Olah

27. Fatty-acyl-ACP hydrolase (FA1821ACPH)
   H2O + Linoleic acid ACP (all cis) ⇌ ACP(c) + H+ + Linoleic acid (all cis C18:2) n-6  (cytosol)

28. Fatty-acyl-ACP hydrolase (FA1822ACPH)
   H2O + Linoelaidic acid ACP (all trans) ⇌ ACP(c) + H+ + Linoelaidic acid (all trans C18:2)  (cytosol)

29. Fatty acyl ACP hydrolase (FA182ACPH)
   H2O + Octadecynoyl ACP n C182ACP C29H51N2O8PRS ⇌ ACP(c) + H+ + Octadecadienoate n C182 C18H31O2  (cytosol)
   Genes: Olah

30. Malonyl-CoA-ACP transacylase (MCOATA), EC 2.3.1.-, 2.3.1.0, 2.3.1.39
   ACP(c) + Malonyl CoA C24H33N7O19P3S ⇌ CoA + Malonyl-[acyl-carrier protein]  (cytosol)
   Genes: Fasn

31. Formyl coa hydrolase (FCOAH), EC 3.1.2.10
   formcoa(c) + H2O → CoA + Formate + 5 H+  (cytosol)

32. Formate dehydrogenase (FDH), EC 1.2.1.2
   Formate + NAD+ → CO2 + NADH  (cytosol)
   Genes: Aldh1l1

33. 2-hydroxyphytanoyl-CoA lyase (HPCLx), EC 4.1.2
   4 H+ + 2-Hydroxyphytanoyl-CoA → formcoa(x) + Pristanal c  (peroxisome)

34. Lecithin-cholesterol acyltransferase (LCAT1e)
   Chsterol c + Phosphatidylcholine (homo sapiens) → Lysophosphatidylcholine (homo sapiens) + Cholesterol ester (from FULLR2)  (extracellular space)
   Genes: Lcat

35. Lipase, extracellular (LPS2e)
   Diacylglycerol (homo sapiens) + H2O → Rtotal c + H+ + Monoacylglycerol 2 (homo sapiens)  (extracellular space)
   Genes: Lipc

36. Lipase, extracellular (LPS3e)
   H2O + Monoacylglycerol 2 (homo sapiens) → R total 2 position + Glycerol + H+  (extracellular space)
   Genes: Lipc

37. Malonyl-CoA Decarboxylase peroxisomal (MCDp), EC 4.1.1.9
   H+ + Malonyl CoA C24H33N7O19P3S → Acetyl-CoA + CO2  (peroxisome)
   Genes: Mlycd

38. Peroxisomal acyl-CoA thioesterase (PTE3x)
   H2O + Pristanoyl-CoA; 2,6,10,14-tetramethylpentadecanoyl-CoA → CoA + H+ + Pristanic acid  (peroxisome)
   Genes: Acot2

39. Peroxisomal acyl-CoA thioesterase (PTE4x)
   H2O + Phytanoyl-CoA(4-) → CoA + H+ + Phytanic acid  (peroxisome)
   Genes: Acot2

40. Peroxisomal acyl-CoA thioesterase (PTE5x), EC 3.1.2.-
   Adrenyl coenzyme A + H2O → Adrenic acid + CoA + H+  (peroxisome)
   Genes: Acot2

41. Acetyl-CoA carboxylase (ACCOAC), EC 6.4.1.2
   Acetyl-CoA + ATP C10H12N5O13P3 + Bicarbonate → ADP C10H12N5O10P2 + H+ + Malonyl CoA C24H33N7O19P3S + Phosphate  (cytosol)
   Genes: (Acaca and Acacb) or (Acaca) or (Acacb and Acaca) or (Acacb and Acaca) or (Acaca) or (Acaca and Acacb) or (Acaca) or (Acaca) or (Acaca and Acacb) or (Acaca)

42. Malonyl-CoA Decarboxylase cytoplasmic (MCD), EC 4.1.1.9
   H+ + Malonyl CoA C24H33N7O19P3S → Acetyl-CoA + CO2  (cytosol)
   Genes: Mlycd